Inositol phosphate metabolism in Bifidobacterium longum subsp longum 2 2B
Subsystem of AGORA2 Bifidobacterium longum subsp longum 2 2B, a genome-scale metabolic model of Bifidobacterium longum subsp longum 2 2B, version 2.01. It holds 6 reactions and 3 genes.

- ATP + 1D-myo-inositol 1,3,4-trisphosphate(6-) -> ADP + proton + 1D-myo-inositol 1,3,4,5-tetrakisphosphate(8-) in the cytosol. ATP:1D-Myo-Inositol-1, 3, 4-Trisphosphate 5-Phosphotransferase (EC 2.7.1.159), encoded by HMPREF1315_RS08390.
- ATP + 1D-myo-inositol 1,3,4-trisphosphate(6-) -> ADP + proton + myo-inositol 1,3,4,6-tetrakisphosphate(8-) in the cytosol. Inositol-1, 3, 4-Trisphosphate 6-Kinase (EC 2.7.1.134), encoded by HMPREF1315_RS08390.
- Water + 1D-myo-inositol 1-phosphate(2-) -> myo-inositol + hydrogenphosphate in the cytosol. Myo-Inositol 1-Phosphatase (EC 3.1.3.25), encoded by HMPREF1315_RS05725.
- Water + 1D-myo-inositol 3-phosphate(2-) -> myo-inositol + hydrogenphosphate in the cytosol. Myo-Inositol 3-Phosphatase (EC 3.1.3.25), encoded by HMPREF1315_RS05725.
- Water + 1D-myo-inositol 4-phosphate(2-) -> myo-inositol + hydrogenphosphate in the cytosol. Myo-Inositol 4-Phosphatase (EC 3.1.3.25), encoded by HMPREF1315_RS05725.
- Water + myo-inositol hexakisphosphate(12-) <-> myo-inositol 1,3,4,5,6-pentakisphosphate(10-) + hydrogenphosphate in the cytosol. myo-Inositol-hexakisphosphate 6-phosphohydrolase, encoded by HMPREF1315_RS05705.

Genes: HMPREF1315_RS08390, HMPREF1315_RS05725, HMPREF1315_RS05705